ROS detoxification in Helicobacter pylori Hp H 27
Subsystem of AGORA2 Helicobacter pylori Hp H 27, a genome-scale metabolic model of Helicobacter pylori Hp H 27, version 2.01. It holds 3 reactions and 8 genes.
Reactions are grouped by the subsystem they have in other AGORA2 strains.

1. Superoxide Dismutase (SPODM), EC 1.15.1.1
   2 H+ + 2 superoxide → Hydrogen peroxide + O2  (cytoplasm)
   Genes: WP_000494609.1 or AYS45_RS02335

2. hydrogen peroxide reductase (thioredoxin) (THIORDXi), EC 1.11.1.7
   Hydrogen peroxide + Reduced thioredoxin → 2 H2O + Oxidized thioredoxin  (cytoplasm)
   Genes: AYS45_RS00260 or AYS45_RS06955

3. Hydrogen-Peroxide:Hydrogen-Peroxide Oxidoreductase Ec:1.11.1.6 (r0010)
   2 Hydrogen peroxide → 2 H2O + O2  (cytoplasm)
   Genes: WP_000247357.1 or WP_000719546.1 or AYS45_RS05410 or AYS45_RS07200 or WP_000247357.1 or WP_000719546.1 or AYS45_RS05410 or AYS45_RS07200